Biosynthesis of secondary metabolites - Kribbella flavida (part 3 of 3)
KEGG pathway kfl01110
Organism: Kribbella flavida (Prokaryotes > Bacteria > Actinomycetota > Kribbella)
Derived from the reference map by orthology, which does not show that the pathway is active here.

## Further reactions
L-Glutamate 5-semialdehyde <=> L-Glutamyl 5-phosphate. L-Glutamate 5-semialdehyde + Orthophosphate + NADP+ <=> L-Glutamyl 5-phosphate + NADPH + H+ (R03313, EC 1.2.1.41). Catalysed by glutamate-5-semialdehyde dehydrogenase: Kfla_2327.
N-Acetyl-L-glutamate 5-semialdehyde <=> N-Acetyl-L-glutamate 5-phosphate. N-Acetyl-L-glutamate 5-semialdehyde + Orthophosphate + NADP+ <=> N-Acetyl-L-glutamate 5-phosphate + NADPH + H+ (R03443, EC 1.2.1.38). Catalysed by N-acetyl-gamma-glutamyl-phosphate reductase: Kfla_5437.
sn-Glycerol 3-phosphate <=> Glycerone phosphate. sn-Glycerol 3-phosphate + NAD+ <=> Glycerone phosphate + NADH + H+ (R00842, EC 1.1.1.94). Catalysed by glycerol-3-phosphate dehydrogenase (NAD(P)+): Kfla_4851.
sn-Glycerol 3-phosphate <=> Glycerone phosphate. sn-Glycerol 3-phosphate + NADP+ <=> Glycerone phosphate + NADPH + H+ (R00844, EC 1.1.1.94). Catalysed by glycerol-3-phosphate dehydrogenase (NAD(P)+): Kfla_4851.
sn-Glycerol 3-phosphate <=> Glycerone phosphate. sn-Glycerol 3-phosphate + FAD <=> Glycerone phosphate + FADH2 (R00848, EC 1.1.5.3). Catalysed by glycerol-3-phosphate dehydrogenase: Kfla_0024, Kfla_3197.
D-Ribulose 5-phosphate <=> D-Xylulose 5-phosphate (R01529, EC 5.1.3.1). Catalysed by ribulose-phosphate 3-epimerase: Kfla_5147.
2-Polyprenyl-6-methoxy-1,4-benzoquinone <=> 2-Polyprenyl-3-methyl-6-methoxy-1,4-benzoquinone. 2-Polyprenyl-6-methoxy-1,4-benzoquinone + S-Adenosyl-L-methionine <=> 2-Polyprenyl-3-methyl-6-methoxy-1,4-benzoquinone + S-Adenosyl-L-homocysteine (R08774). Catalysed by demethylmenaquinone methyltransferase / 2-methoxy-6-polyprenyl-1,4-benzoquinol methylase: Kfla_6300.
D-Fructose 1,6-bisphosphate <=> Glycerone phosphate + D-Glyceraldehyde 3-phosphate (R01068, EC 4.1.2.13). Catalysed by fructose-bisphosphate aldolase, class II: Kfla_5876, Kfla_6718.
D-Glyceraldehyde 3-phosphate <=> Glycerone phosphate (R01015, EC 5.3.1.1). Catalysed by triosephosphate isomerase (TIM): Kfla_3263.
D-Glyceraldehyde 3-phosphate <=> 3-Phospho-D-glyceroyl phosphate. D-Glyceraldehyde 3-phosphate + Orthophosphate + NAD+ <=> 3-Phospho-D-glyceroyl phosphate + NADH + H+ (R01061, EC 1.2.1.12). Catalysed by glyceraldehyde 3-phosphate dehydrogenase (phosphorylating): Kfla_3261.
D-Glyceraldehyde 3-phosphate + D-Fructose 6-phosphate <=> D-Erythrose 4-phosphate + D-Xylulose 5-phosphate. D-Fructose 6-phosphate + D-Glyceraldehyde 3-phosphate <=> D-Erythrose 4-phosphate + D-Xylulose 5-phosphate (R01067, EC 2.2.1.1). Catalysed by transketolase: Kfla_3272.
D-Glyceraldehyde 3-phosphate + Sedoheptulose 7-phosphate <=> D-Xylulose 5-phosphate + D-Ribose 5-phosphate. Sedoheptulose 7-phosphate + D-Glyceraldehyde 3-phosphate <=> D-Ribose 5-phosphate + D-Xylulose 5-phosphate (R01641, EC 2.2.1.1). Catalysed by transketolase: Kfla_3272.
D-Ribose 5-phosphate <=> 5-Phospho-alpha-D-ribose 1-diphosphate. ATP + D-Ribose 5-phosphate <=> AMP + 5-Phospho-alpha-D-ribose 1-diphosphate (R01049, EC 2.7.6.1). Catalysed by ribose-phosphate pyrophosphokinase: Kfla_2836, Kfla_5707.
D-Ribose 5-phosphate <=> D-Ribulose 5-phosphate (R01056, EC 5.3.1.6). Catalysed by ribose 5-phosphate isomerase B: Kfla_2251.
D-Glyceraldehyde 3-phosphate + Sedoheptulose 7-phosphate <=> D-Erythrose 4-phosphate + D-Fructose 6-phosphate. Sedoheptulose 7-phosphate + D-Glyceraldehyde 3-phosphate <=> D-Erythrose 4-phosphate + D-Fructose 6-phosphate (R08575, EC 2.2.1.2). Catalysed by transaldolase: Kfla_3271.
D-Fructose 6-phosphate <=> D-Fructose 1,6-bisphosphate. D-Fructose 1,6-bisphosphate + H2O <=> D-Fructose 6-phosphate + Orthophosphate (R00762, EC 3.1.3.11). Catalysed by fructose-1,6-bisphosphatase II: Kfla_5587.
D-Fructose 6-phosphate <=> D-Fructose 1,6-bisphosphate. Diphosphate + D-Fructose 6-phosphate <=> Orthophosphate + D-Fructose 1,6-bisphosphate (R00764, EC 2.7.1.90). Catalysed by diphosphate-dependent phosphofructokinase: Kfla_6879.
NDP-2-amino-4-oxo-2,6-dideoxy-D-galactose <=> NDP-2-amino-2,6-dideoxy-D-galactose (R11433). Catalysed by NDP-hexose 4-ketoreductase: Kfla_0021.
L-2-Aminoadipate <=> 2-Oxoadipate. L-2-Aminoadipate + 2-Oxoglutarate <=> 2-Oxoadipate + L-Glutamate (R01939, EC 2.6.1.39). Catalysed by 2-aminoadipate transaminase: Kfla_7072.
2-Oxoadipate <=> Glutaryl-CoA. 2-Oxoadipate + CoA + NAD+ <=> Glutaryl-CoA + CO2 + NADH + H+ (R01933, EC 1.2.1.-). Catalysed by dihydrolipoyl dehydrogenase: Kfla_2690, Kfla_3571.
Glutaryl-CoA <=> Crotonoyl-CoA. Glutaryl-CoA + Electron-transferring flavoprotein <=> Crotonoyl-CoA + Reduced electron-transferring flavoprotein + CO2 (R02488, EC 1.3.8.6). Catalysed by glutaryl-CoA dehydrogenase: Kfla_3011.
Deacetylcephalosporin C <=> Cephalosporin C. Cephalosporin C + H2O <=> Deacetylcephalosporin C + Acetate (R03062, EC 3.1.1.41). Catalysed by cephalosporin-C deacetylase: Kfla_0274.
Cephalosporin C <=> (7R)-7-(5-Carboxy-5-oxopentanoyl)aminocephalosporinate. Cephalosporin C + H2O + Oxygen <=> (7R)-7-(5-Carboxy-5-oxopentanoyl)aminocephalosporinate + Ammonia + Hydrogen peroxide (R07400, EC 1.4.3.3). Catalysed by D-amino-acid oxidase: Kfla_2239, Kfla_5015.
Indole <=> L-Tryptophan. L-Serine + Indole <=> L-Tryptophan + H2O (R00674, EC 4.2.1.20). Catalysed by tryptophan synthase alpha chain: Kfla_3067; tryptophan synthase beta chain: Kfla_3066; tryptophan synthase beta chain: Kfla_6176.
L-Arginine <=> Urea + L-Ornithine. L-Arginine + H2O <=> L-Ornithine + Urea (R00551, EC 3.5.3.1). Catalysed by arginase: Kfla_4469, Kfla_4777.
L-Arginine <=> L-Citrulline. L-Arginine + H2O <=> L-Citrulline + Ammonia (R00552, EC 3.5.3.6). Catalysed by arginine deiminase: Kfla_0194.
Propanoyl-CoA <=> (S)-Methylmalonyl-CoA. ATP + Propanoyl-CoA + HCO3- <=> ADP + Orthophosphate + (S)-Methylmalonyl-CoA (R01859, EC 6.4.1.3). Catalysed by acetyl-CoA/propionyl-CoA/long-chain acyl-CoA carboxylase, biotin carboxylase, biotin carboxyl carrier protein: Kfla_1405; acetyl-CoA/propionyl-CoA carboxylase carboxyl transferase subunit: Kfla_2564; propionyl-CoA/long-chain acyl-CoA carboxylase carboxyl transferase subunit: Kfla_1439; acyl-CoA carboxylase epsilon subunit: Kfla_1438.
Prephenate <=> 3-(4-Hydroxyphenyl)pyruvate. Prephenate + NAD+ <=> 3-(4-Hydroxyphenyl)pyruvate + CO2 + NADH + H+ (R01728, EC 1.3.1.12). Catalysed by prephenate dehydrogenase: Kfla_3234.
Isocitrate <=> Oxalosuccinate. Isocitrate + NADP+ <=> Oxalosuccinate + NADPH + H+ (R01899, EC 1.1.1.42). Catalysed by isocitrate dehydrogenase: Kfla_1537.
Oxalosuccinate <=> 2-Oxoglutarate. Oxalosuccinate <=> 2-Oxoglutarate + CO2 (R00268, EC 1.1.1.42). Catalysed by isocitrate dehydrogenase: Kfla_1537.
(S)-Malate <=> Fumarate. (S)-Malate <=> Fumarate + H2O (R01082, EC 4.2.1.2). Catalysed by fumarate hydratase, class I: Kfla_5592; fumarate hydratase, class II: Kfla_5598.
D-Glucose 1-phosphate <=> alpha-D-Glucose 6-phosphate (R00959, EC 5.4.2.2). Catalysed by phosphoglucomutase: Kfla_4582.
alpha-D-Glucose 6-phosphate <=> beta-D-Glucose 6-phosphate (R02739, EC 5.3.1.9). Catalysed by glucose-6-phosphate isomerase: Kfla_3270.
beta-D-Glucose 6-phosphate <=> D-Glucono-1,5-lactone 6-phosphate. beta-D-Glucose 6-phosphate + NADP+ <=> D-Glucono-1,5-lactone 6-phosphate + NADPH + H+ (R02736, EC 1.1.1.363, 1.1.1.49). Catalysed by glucose-6-phosphate 1-dehydrogenase: Kfla_3269, Kfla_5077.
D-Glucono-1,5-lactone 6-phosphate <=> 6-Phospho-D-gluconate. D-Glucono-1,5-lactone 6-phosphate + H2O <=> 6-Phospho-D-gluconate (R02035, EC 3.1.1.31). Catalysed by 6-phosphogluconolactonase: Kfla_3267; 6-phosphogluconolactonase: Kfla_6217.
6-Phospho-D-gluconate <=> D-Ribulose 5-phosphate. 6-Phospho-D-gluconate + NADP+ <=> D-Ribulose 5-phosphate + CO2 + NADPH + H+ (R01528, EC 1.1.1.44). Catalysed by 6-phosphogluconate dehydrogenase: Kfla_0003, Kfla_1879.
6-Phospho-D-gluconate <=> D-Ribulose 5-phosphate. 6-Phospho-D-gluconate + NAD+ <=> D-Ribulose 5-phosphate + CO2 + NADH + H+ (R10221, EC 1.1.1.343). Catalysed by 6-phosphogluconate dehydrogenase: Kfla_0003, Kfla_1879.
beta-D-Glucose 6-phosphate <=> D-Glucono-1,5-lactone 6-phosphate. beta-D-Glucose 6-phosphate + NAD+ <=> D-Glucono-1,5-lactone 6-phosphate + NADH + H+ (R10907, EC 1.1.1.363). Catalysed by glucose-6-phosphate 1-dehydrogenase: Kfla_3269, Kfla_5077.
alpha-D-Glucose 6-phosphate <=> beta-D-Fructose 6-phosphate (R02740, EC 5.3.1.9). Catalysed by glucose-6-phosphate isomerase: Kfla_3270.
alpha-D-Glucose 6-phosphate <=> D-Fructose 6-phosphate (R13199, EC 5.3.1.9). Catalysed by glucose-6-phosphate isomerase: Kfla_3270.
D-Glucose 1-phosphate <=> D-Glucose 6-phosphate (R08639, EC 5.4.2.2). Catalysed by phosphoglucomutase: Kfla_4582.
D-Glucose 6-phosphate <=> D-Glucose. ATP + D-Glucose <=> ADP + D-Glucose 6-phosphate (R00299, EC 2.7.1.2). Catalysed by glucokinase: Kfla_0661, Kfla_1462, Kfla_2585, Kfla_2820, Kfla_2821, Kfla_5879.
D-Glucono-1,5-lactone <=> D-Gluconic acid. D-Glucono-1,5-lactone + H2O <=> D-Gluconic acid (R01519, EC 3.1.1.17). Catalysed by gluconolactonase: Kfla_1402.
D-Gluconic acid <=> 6-Phospho-D-gluconate. ATP + D-Gluconic acid <=> ADP + 6-Phospho-D-gluconate (R01737, EC 2.7.1.12). Catalysed by gluconokinase: Kfla_1214.
D-Glucose 6-phosphate <=> D-Fructose 6-phosphate (R00771, EC 5.3.1.9). Catalysed by glucose-6-phosphate isomerase: Kfla_3270.
D-Glucose 6-phosphate <=> 1D-myo-Inositol 3-phosphate (R07324, EC 5.5.1.4). Catalysed by myo-inositol-1-phosphate synthase: Kfla_7020.
1D-myo-Inositol 3-phosphate <=> myo-Inositol. 1D-myo-Inositol 3-phosphate + H2O <=> myo-Inositol + Orthophosphate (R01187, EC 3.1.3.25). Catalysed by myo-inositol-1(or 4)-monophosphatase: Kfla_3771, Kfla_3854, Kfla_6457.
myo-Inositol <=> 2,4,6/3,5-Pentahydroxycyclohexanone. myo-Inositol + NAD+ <=> 2,4,6/3,5-Pentahydroxycyclohexanone + NADH + H+ (R01183, EC 1.1.1.18). Catalysed by myo-inositol 2-dehydrogenase / D-chiro-inositol 1-dehydrogenase: Kfla_1684, Kfla_1694, Kfla_1699.
Starch <=> D-Glucose 1-phosphate. Starch + Orthophosphate <=> Amylose + D-Glucose 1-phosphate (R02111, EC 2.4.1.1). Catalysed by glycogen phosphorylase: Kfla_4940; 4-alpha-glucanotransferase: Kfla_2240.
Starch <=> Maltose + Dextrin. Starch <=> Dextrin + Maltose (R02112, EC 3.2.1.1, 3.2.1.133). Catalysed by cyclomaltodextrinase / maltogenic alpha-amylase / neopullulanase: Kfla_6722; maltose alpha-D-glucosyltransferase / alpha-amylase: Kfla_4951.
Maltodextrin <=> Maltose. Maltodextrin + H2O <=> Maltose (R11262, EC 3.2.1.1, 3.2.1.133). Catalysed by cyclomaltodextrinase / maltogenic alpha-amylase / neopullulanase: Kfla_6722; maltose alpha-D-glucosyltransferase / alpha-amylase: Kfla_4951.
L-Homoserine <=> O-Succinyl-L-homoserine. Succinyl-CoA + L-Homoserine <=> CoA + O-Succinyl-L-homoserine (R01777, EC 2.3.1.46). Catalysed by homoserine O-acetyltransferase/O-succinyltransferase: Kfla_1575.
O-Succinyl-L-homoserine <=> Succinate + L-Cystathionine. O-Succinyl-L-homoserine + L-Cysteine <=> L-Cystathionine + Succinate (R03260, EC 2.5.1.48). Catalysed by cystathionine gamma-synthase: Kfla_4843, Kfla_5642.
Succinate <=> Succinyl-CoA. ATP + Succinate + CoA <=> ADP + Orthophosphate + Succinyl-CoA (R00405, EC 6.2.1.5). Catalysed by succinyl-CoA synthetase alpha subunit: Kfla_1273, Kfla_2137; succinyl-CoA synthetase beta subunit: Kfla_1272, Kfla_2138.
Succinate <=> Fumarate. Quinone + Succinate <=> Hydroquinone + Fumarate (R02164, EC 1.3.5.1). Catalysed by succinate dehydrogenase flavoprotein subunit: Kfla_1338, Kfla_5537; succinate dehydrogenase iron-sulfur subunit: Kfla_1337, Kfla_5538; succinate dehydrogenase cytochrome b subunit: Kfla_1340; succinate dehydrogenase membrane anchor subunit: Kfla_1339.
L-Threonine <=> Glycine. L-Threonine <=> Glycine + Acetaldehyde (R00751, EC 4.1.2.48). Catalysed by threonine aldolase: Kfla_2832.
L-Threonine <=> 2-Oxobutanoate. L-Threonine <=> 2-Oxobutanoate + Ammonia (R00996, EC 4.3.1.19). Catalysed by threonine dehydratase: Kfla_0271, Kfla_3519, Kfla_4436, Kfla_5627, Kfla_5822.
gamma-Carotene <=> Chlorobactene. gamma-Carotene + 2 Acceptor <=> Chlorobactene + 2 Reduced acceptor (R07541, EC 1.3.99.39). Catalysed by carotenoid phi-ring synthase / carotenoid chi-ring synthase: Kfla_3858.
Penicillin <=> 6-Aminopenicillanate. Penicillin + H2O <=> Carboxylate + 6-Aminopenicillanate (R02170, EC 3.5.1.11). Catalysed by penicillin G amidase: Kfla_0769, Kfla_5771.
Penicillin <=> Penicilloic acid. Penicillin + H2O <=> Penicilloic acid (R06363, EC 3.5.2.6). Catalysed by beta-lactamase class A: Kfla_0861, Kfla_4213.
Fe-coproporphyrin III <=> Coproporphyrin III. Fe-coproporphyrin III + 2 H+ <=> Coproporphyrin III + Fe2+ (R11329, EC 4.99.1.9). Catalysed by protoporphyrin/coproporphyrin ferrochelatase: Kfla_3772.
Aminofructose 6-phosphate <=> Iminoerythrose 4-phosphate. Aminofructose 6-phosphate + D-Ribose 5-phosphate <=> Iminoerythrose 4-phosphate + Sedoheptulose 7-phosphate (R06590, EC 2.2.1.1). Catalysed by transketolase: Kfla_3272.
AMP <=> ADP. ATP + AMP <=> 2 ADP (R00127, EC 2.7.4.3). Catalysed by adenylate kinase: Kfla_6110.
IMP <=> 1-(5'-Phosphoribosyl)-5-formamido-4-imidazolecarboxamide. IMP + H2O <=> 1-(5'-Phosphoribosyl)-5-formamido-4-imidazolecarboxamide (R01127, EC 3.5.4.10). Catalysed by phosphoribosylaminoimidazolecarboxamide formyltransferase / IMP cyclohydrolase: Kfla_1277, Kfla_4890.
IMP <=> Xanthosine 5'-phosphate. IMP + NAD+ + H2O <=> Xanthosine 5'-phosphate + NADH + H+ (R01130, EC 1.1.1.205). Catalysed by IMP dehydrogenase: Kfla_6025, Kfla_6026.
Xanthosine 5'-phosphate <=> Xanthine. Xanthosine 5'-phosphate + Diphosphate <=> Xanthine + 5-Phospho-alpha-D-ribose 1-diphosphate (R02142, EC 2.4.2.8). Catalysed by hypoxanthine phosphoribosyltransferase: Kfla_6469.
Xanthosine 5'-phosphate <=> Xanthosine. Xanthosine 5'-phosphate + H2O <=> Xanthosine + Orthophosphate (R02719, EC 3.1.3.5). Catalysed by 5'-nucleotidase: Kfla_0971; 5'-nucleotidase: Kfla_5146; 5'/3'-nucleotidase: Kfla_1207, Kfla_3122.
Xanthosine <=> Xanthine. Xanthosine + Orthophosphate <=> Xanthine + alpha-D-Ribose 1-phosphate (R02297, EC 2.4.2.1). Catalysed by purine-nucleoside phosphorylase: Kfla_5340.
L-Asparagine <=> L-Aspartate. L-Asparagine + H2O <=> L-Aspartate + Ammonia (R00485, EC 3.5.1.1). Catalysed by L-asparaginase: Kfla_4787.
Sulfate <=> Adenylyl sulfate. ATP + Sulfate <=> Diphosphate + Adenylyl sulfate (R00529, EC 2.7.7.4). Catalysed by sulfate adenylyltransferase subunit 1: Kfla_2720, Kfla_3323, Kfla_4147; sulfate adenylyltransferase subunit 2: Kfla_2719, Kfla_3324, Kfla_4146; sulfate adenylyltransferase: Kfla_2740.
N-Acetylornithine <=> L-Ornithine. N-Acetylornithine + H2O <=> Acetate + L-Ornithine (R00669, EC 3.5.1.16). Catalysed by acetylornithine deacetylase: Kfla_2769, Kfla_5222.
Ethanol <=> Acetaldehyde. Ethanol + NADP+ <=> Acetaldehyde + NADPH + H+ (R00746, EC 1.1.1.2). Catalysed by alcohol/geraniol dehydrogenase (NADP+): Kfla_3954.
Ethanol <=> Acetaldehyde. Ethanol + NAD+ <=> Acetaldehyde + NADH + H+ (R00754, EC 1.1.1.1). Catalysed by alcohol dehydrogenase: Kfla_1230.
5-Phosphoribosylamine <=> 5-Phospho-alpha-D-ribose 1-diphosphate. 5-Phosphoribosylamine + Diphosphate + L-Glutamate <=> L-Glutamine + 5-Phospho-alpha-D-ribose 1-diphosphate + H2O (R01072, EC 2.4.2.14). Catalysed by amidophosphoribosyltransferase: Kfla_0624.
L-Leucine <=> 4-Methyl-2-oxopentanoate. L-Leucine + 2-Oxoglutarate <=> 4-Methyl-2-oxopentanoate + L-Glutamate (R01090, EC 2.6.1.42). Catalysed by branched-chain amino acid aminotransferase: Kfla_3351, Kfla_4880, Kfla_5286, Kfla_7054.
Butanoyl-CoA <=> Crotonoyl-CoA. Butanoyl-CoA + NAD+ <=> Crotonoyl-CoA + NADH + H+ (R01171, EC 1.3.1.44). Catalysed by enoyl-[acyl-carrier protein] reductase / trans-2-enoyl-CoA reductase (NAD+): Kfla_5038.
Butanoyl-CoA <=> Crotonoyl-CoA. Butanoyl-CoA + FAD <=> FADH2 + Crotonoyl-CoA (R01175, EC 1.3.3.6, 1.3.8.7). Catalysed by acyl-CoA oxidase: Kfla_6493; acyl-CoA dehydrogenase: Kfla_0115, Kfla_0401, Kfla_4557, Kfla_7046.
alpha-D-Glucose <=> beta-D-Glucose (R01602, EC 5.1.3.3). Catalysed by aldose 1-epimerase: Kfla_5473, Kfla_6341.
beta-D-Glucose <=> beta-D-Glucose 6-phosphate. ATP + beta-D-Glucose <=> ADP + beta-D-Glucose 6-phosphate (R01600, EC 2.7.1.2). Catalysed by glucokinase: Kfla_0661, Kfla_1462, Kfla_2585, Kfla_2820, Kfla_2821, Kfla_5879.
Apo-[acyl-carrier protein] <=> Acyl-carrier protein. CoA + Apo-[acyl-carrier protein] <=> Adenosine 3',5'-bisphosphate + Acyl-carrier protein (R01625, EC 2.7.8.7). Catalysed by holo-[acyl-carrier protein] synthase: Kfla_6048.
alpha-D-Glucose <=> alpha-D-Glucose 6-phosphate. ATP + alpha-D-Glucose <=> ADP + alpha-D-Glucose 6-phosphate (R01786, EC 2.7.1.2). Catalysed by glucokinase: Kfla_0661, Kfla_1462, Kfla_2585, Kfla_2820, Kfla_2821, Kfla_5879.
(S)-3-Hydroxybutanoyl-CoA <=> Acetoacetyl-CoA. (S)-3-Hydroxybutanoyl-CoA + NAD+ <=> Acetoacetyl-CoA + NADH + H+ (R01975, EC 1.1.1.35). Catalysed by 3-hydroxyacyl-CoA dehydrogenase / enoyl-CoA hydratase / 3-hydroxybutyryl-CoA epimerase: Kfla_3678.
N-Acetylornithine <=> N-Acetyl-L-glutamate 5-semialdehyde. N-Acetylornithine + 2-Oxoglutarate <=> N-Acetyl-L-glutamate 5-semialdehyde + L-Glutamate (R02283, EC 2.6.1.11). Catalysed by acetylornithine/N-succinyldiaminopimelate aminotransferase: Kfla_5434.
Prunasin <=> Mandelonitrile. Prunasin + H2O <=> Mandelonitrile + D-Glucose (R02558, EC 3.2.1.21). Catalysed by beta-glucosidase: Kfla_1825, Kfla_3310, Kfla_4693, Kfla_6337; beta-glucosidase: Kfla_1071, Kfla_3926, Kfla_5258, Kfla_5268, Kfla_5276.
Long-chain acyl-CoA <=> Long-chain alcohol. Long-chain acyl-CoA + 2 NADPH + 2 H+ <=> Long-chain alcohol + 2 NADP+ + CoA (R10104, EC 1.2.1.84). Catalysed by alcohol-forming fatty acyl-CoA reductase: Kfla_3038.
Long-chain alcohol <=> Wax ester. Long-chain acyl-CoA + Long-chain alcohol <=> CoA + Wax ester (R13459, EC 2.3.1.75). Catalysed by wax synthase / diacylglycerol O-acyltransferase: Kfla_1657, Kfla_6412.
Prunasin <=> Amygdalin. Prunasin + D-Glucose <=> Amygdalin + H2O (R02985, EC 3.2.1.21). Catalysed by beta-glucosidase: Kfla_1825, Kfla_3310, Kfla_4693, Kfla_6337; beta-glucosidase: Kfla_1071, Kfla_3926, Kfla_5258, Kfla_5268, Kfla_5276.
(S)-3-Hydroxybutanoyl-CoA <=> Crotonoyl-CoA. (S)-3-Hydroxybutanoyl-CoA <=> Crotonoyl-CoA + H2O (R03026, EC 4.2.1.17). Catalysed by enoyl-CoA hydratase: Kfla_4929; 3-hydroxyacyl-CoA dehydrogenase / enoyl-CoA hydratase / 3-hydroxybutyryl-CoA epimerase: Kfla_3678.
(S)-2-Methylbutanoyl-CoA <=> 2-Methylbut-2-enoyl-CoA. (S)-2-Methylbutanoyl-CoA + Acceptor <=> 2-Methylbut-2-enoyl-CoA + Reduced acceptor (R03172, EC 1.3.8.5, 1.3.8.7). Catalysed by acyl-CoA dehydrogenase: Kfla_0115, Kfla_0401, Kfla_4557, Kfla_7046; short-chain 2-methylacyl-CoA dehydrogenase: Kfla_1418.
Links (S)-2-Methylbutanoyl-CoA and CoA. (S)-2-Methylbutanoyl-CoA + Enzyme N6-(dihydrolipoyl)lysine <=> CoA + [Dihydrolipoyllysine-residue (2-methylpropanoyl)transferase] S-(2-methylbutanoyl)dihydrolipoyllysine (R03174, EC 2.3.1.168). Catalysed by 2-oxoisovalerate dehydrogenase E2 component (dihydrolipoyl transacylase): Kfla_6566, Kfla_6865.
(S,S)-Butane-2,3-diol <=> (S)-Acetoin. (S,S)-Butane-2,3-diol + NAD+ <=> (S)-Acetoin + NADH + H+ (R03707, EC 1.1.1.76). Catalysed by meso-butanediol dehydrogenase / (S,S)-butanediol dehydrogenase / diacetyl reductase: Kfla_1577.
5-Phosphoribosylamine <=> 5'-Phosphoribosylglycinamide. ATP + 5-Phosphoribosylamine + Glycine <=> ADP + Orthophosphate + 5'-Phosphoribosylglycinamide (R04144, EC 6.3.4.13). Catalysed by phosphoribosylamine---glycine ligase: Kfla_6692.
5'-Phosphoribosylglycinamide <=> 5'-Phosphoribosyl-N-formylglycinamide. 10-Formyltetrahydrofolate + 5'-Phosphoribosylglycinamide <=> Tetrahydrofolate + 5'-Phosphoribosyl-N-formylglycinamide (R04325, EC 2.1.2.2). Catalysed by phosphoribosylglycinamide formyltransferase 1: Kfla_1276.
5'-Phosphoribosyl-N-formylglycinamide <=> 2-(Formamido)-N1-(5'-phosphoribosyl)acetamidine. ATP + 5'-Phosphoribosyl-N-formylglycinamide + L-Glutamine + H2O <=> ADP + Orthophosphate + 2-(Formamido)-N1-(5'-phosphoribosyl)acetamidine + L-Glutamate (R04463, EC 6.3.5.3). Catalysed by phosphoribosylformylglycinamidine synthase subunit PurS: Kfla_6673; phosphoribosylformylglycinamidine synthase subunit PurQ / glutaminase: Kfla_6672; phosphoribosylformylglycinamidine synthase subunit PurL: Kfla_6670.
2-(Formamido)-N1-(5'-phosphoribosyl)acetamidine <=> Aminoimidazole ribotide. ATP + 2-(Formamido)-N1-(5'-phosphoribosyl)acetamidine <=> ADP + Orthophosphate + Aminoimidazole ribotide (R04208, EC 6.3.3.1). Catalysed by phosphoribosylformylglycinamidine cyclo-ligase: Kfla_0625.
Aminoimidazole ribotide <=> 5-Carboxyamino-1-(5-phospho-D-ribosyl)imidazole. ATP + Aminoimidazole ribotide + HCO3- <=> ADP + Orthophosphate + 5-Carboxyamino-1-(5-phospho-D-ribosyl)imidazole (R07404, EC 6.3.4.18). Catalysed by 5-(carboxyamino)imidazole ribonucleotide synthase: Kfla_1448.
5-Carboxyamino-1-(5-phospho-D-ribosyl)imidazole <=> 1-(5-Phospho-D-ribosyl)-5-amino-4-imidazolecarboxylate (R07405, EC 5.4.99.18). Catalysed by 5-(carboxyamino)imidazole ribonucleotide mutase: Kfla_1449.
1-(5-Phospho-D-ribosyl)-5-amino-4-imidazolecarboxylate <=> 1-(5'-Phosphoribosyl)-5-amino-4-(N-succinocarboxamide)-imidazole. ATP + 1-(5-Phospho-D-ribosyl)-5-amino-4-imidazolecarboxylate + L-Aspartate <=> ADP + Orthophosphate + 1-(5'-Phosphoribosyl)-5-amino-4-(N-succinocarboxamide)-imidazole (R04591, EC 6.3.2.6). Catalysed by phosphoribosylaminoimidazole-succinocarboxamide synthase: Kfla_2078, Kfla_6680.
1-(5'-Phosphoribosyl)-5-amino-4-(N-succinocarboxamide)-imidazole <=> 1-(5'-Phosphoribosyl)-5-amino-4-imidazolecarboxamide. 1-(5'-Phosphoribosyl)-5-amino-4-(N-succinocarboxamide)-imidazole <=> Fumarate + 1-(5'-Phosphoribosyl)-5-amino-4-imidazolecarboxamide (R04559, EC 4.3.2.2). Catalysed by adenylosuccinate lyase: Kfla_6688.
1-(5'-Phosphoribosyl)-5-amino-4-imidazolecarboxamide <=> 1-(5'-Phosphoribosyl)-5-formamido-4-imidazolecarboxamide. 10-Formyltetrahydrofolate + 1-(5'-Phosphoribosyl)-5-amino-4-imidazolecarboxamide <=> Tetrahydrofolate + 1-(5'-Phosphoribosyl)-5-formamido-4-imidazolecarboxamide (R04560, EC 2.1.2.3). Catalysed by phosphoribosylaminoimidazolecarboxamide formyltransferase / IMP cyclohydrolase: Kfla_1277, Kfla_4890.
(2S,3S)-3-Hydroxy-2-methylbutanoyl-CoA <=> 2-Methylacetoacetyl-CoA. (2S,3S)-3-Hydroxy-2-methylbutanoyl-CoA + NAD+ <=> 2-Methylacetoacetyl-CoA + NADH + H+ (R04203, EC 1.1.1.35). Catalysed by 3-hydroxyacyl-CoA dehydrogenase / enoyl-CoA hydratase / 3-hydroxybutyryl-CoA epimerase: Kfla_3678.
(2S,3S)-3-Hydroxy-2-methylbutanoyl-CoA <=> 2-Methylbut-2-enoyl-CoA. (2S,3S)-3-Hydroxy-2-methylbutanoyl-CoA <=> 2-Methylbut-2-enoyl-CoA + H2O (R04204, EC 4.2.1.17). Catalysed by enoyl-CoA hydratase: Kfla_4929; 3-hydroxyacyl-CoA dehydrogenase / enoyl-CoA hydratase / 3-hydroxybutyryl-CoA epimerase: Kfla_3678.
2-Octaprenyl-6-methoxy-1,4-benzoquinone <=> 2-Octaprenyl-3-methyl-6-methoxy-1,4-benzoquinone. 2-Octaprenyl-6-methoxy-1,4-benzoquinone + S-Adenosyl-L-methionine <=> 2-Octaprenyl-3-methyl-6-methoxy-1,4-benzoquinone + S-Adenosyl-L-homocysteine (R04990). Catalysed by demethylmenaquinone methyltransferase / 2-methoxy-6-polyprenyl-1,4-benzoquinol methylase: Kfla_6300.
3,5-Dihydroxy-phenylglycine <=> 3,5-Dihydroxyphenylglyoxylate. 3,5-Dihydroxy-phenylglycine + 2-Oxoglutarate <=> 3,5-Dihydroxyphenylglyoxylate + L-Glutamate (R06634, EC 2.6.1.103). Catalysed by (S)-3,5-dihydroxyphenylglycine transaminase: Kfla_4129, Kfla_6051.
Butanoyl-CoA <=> Crotonoyl-CoA. Butanoyl-CoA + NADP+ <=> Crotonoyl-CoA + NADPH + H+ (R09738, EC 1.3.1.86). Catalysed by crotonyl-CoA reductase: Kfla_4989.
meso-2,3-Butanediol <=> (R)-Acetoin. meso-2,3-Butanediol + NAD+ <=> (R)-Acetoin + NADH + H+ (R10505, EC 1.1.1.-). Catalysed by meso-butanediol dehydrogenase / (S,S)-butanediol dehydrogenase / diacetyl reductase: Kfla_1577.
Very-long-chain acyl-CoA <=> Very-long-chain alpha-carboxyacyl-CoA. ATP + Very-long-chain acyl-CoA + HCO3- <=> ADP + Orthophosphate + Very-long-chain alpha-carboxyacyl-CoA (R13256, EC 6.4.1.-). Catalysed by acetyl-CoA/propionyl-CoA/long-chain acyl-CoA carboxylase, biotin carboxylase, biotin carboxyl carrier protein: Kfla_1405; propionyl-CoA/long-chain acyl-CoA carboxylase carboxyl transferase subunit: Kfla_1439; acyl-CoA carboxylase epsilon subunit: Kfla_1438.
Bilirubin <=> Biliverdin. Bilirubin + Oxidised coenzyme F420-(gamma-Glu)n <=> Biliverdin + Reduced coenzyme F420-(gamma-Glu)n (R12481, EC 1.3.98.-). Catalysed by F420H(2)-dependent biliverdin reductase: Kfla_3315, Kfla_5151.
Links Very-long-chain acyl-[acyl-carrier protein] and Very-long-chain trans-2-enoyl-[acyl-carrier protein]. Very-long-chain acyl-[acyl-carrier protein] + NAD+ <=> Very-long-chain trans-2-enoyl-[acyl-carrier protein] + NADH + H+ (R13265, EC 1.3.1.118). Catalysed by meromycolic acid enoyl-[acyl-carrier protein] reductase: Kfla_3713.
UDP-glucose <=> D-Glucose 1-phosphate. UTP + D-Glucose 1-phosphate <=> Diphosphate + UDP-glucose (R00289, EC 2.7.7.9). Catalysed by UTP--glucose-1-phosphate uridylyltransferase: Kfla_5768.
D-Fructose <=> D-Fructose 6-phosphate. ATP + D-Fructose <=> ADP + D-Fructose 6-phosphate (R00760, EC 2.7.1.4). Catalysed by fructokinase: Kfla_5588.
Sucrose <=> D-Fructose. Sucrose + H2O <=> D-Fructose + D-Glucose (R00801, EC 3.2.1.20). Catalysed by alpha-glucosidase: Kfla_1057, Kfla_1104, Kfla_1271, Kfla_2592, Kfla_2837, Kfla_4051, Kfla_4534, Kfla_4676.
UDP-glucose <=> alpha,alpha'-Trehalose 6-phosphate. UDP-glucose + alpha-D-Glucose 6-phosphate <=> UDP + alpha,alpha'-Trehalose 6-phosphate (R02737, EC 2.4.1.15). Catalysed by trehalose 6-phosphate synthase: Kfla_1215.
alpha,alpha'-Trehalose 6-phosphate <=> alpha,alpha-Trehalose. alpha,alpha'-Trehalose 6-phosphate + H2O <=> alpha,alpha-Trehalose + Orthophosphate (R02778, EC 3.1.3.12). Catalysed by trehalose 6-phosphate phosphatase: Kfla_1220.
(S)-3-Methyl-2-oxopentanoic acid + Enzyme N6-(lipoyl)lysine <=> [Dihydrolipoyllysine-residue (2-methylpropanoyl)transferase] S-(2-methylbutanoyl)dihydrolipoyllysine + CO2 (R04225, EC 1.2.4.4). Catalysed by 2-oxoisovalerate dehydrogenase E1 component subunit alpha: Kfla_6568, Kfla_6867; 2-oxoisovalerate dehydrogenase E1 component subunit beta: Kfla_6567; 2-oxoisovalerate dehydrogenase E1 component: Kfla_0894.
Prephytoene diphosphate <=> all-trans-Phytoene + Diphosphate (R07270, EC 2.5.1.32). Catalysed by 15-cis-phytoene synthase: Kfla_3862.
Enzyme N6-(dihydrolipoyl)lysine + NAD+ <=> Enzyme N6-(lipoyl)lysine + NADH + H+ (R07618, EC 1.8.1.4). Catalysed by dihydrolipoyl dehydrogenase: Kfla_2690, Kfla_3571.
Long-chain acyl-[acyl-carrier protein] + NAD+ <=> Long-chain trans-2-enoyl-[acyl-carrier protein] + NADH + H+ (R13261, EC 1.3.1.118). Catalysed by meromycolic acid enoyl-[acyl-carrier protein] reductase: Kfla_3713.

## Other genes on the map
Kfla_2494: pyruvate, phosphate dikinase [K01006; EC 2.7.9.1]
Kfla_2826: LOR/SDH bifunctional protein conserved domain protein [K28013; EC 4.3.1.12]

## Modules complete in this genome
Valine/isoleucine biosynthesis, pyruvate => valine / 2-oxobutanoate => isoleucine (M00019)
C10-C20 isoprenoid biosynthesis, bacteria (M00364)
C10-C20 isoprenoid biosynthesis, archaea (M00365)
Histidine biosynthesis, PRPP => histidine (M00026)
Pantothenate biosynthesis, valine/L-aspartate => pantothenate (M00119)
Threonine biosynthesis, aspartate => homoserine => threonine (M00018)
Heme biosynthesis, plants and bacteria, glutamate => heme (M00121)
C5 isoprenoid biosynthesis, non-mevalonate pathway (M00096)
Lycopene biosynthesis, geranylgeranyl-PP => lycopene (M00097)
Leucine biosynthesis, 2-oxoisovalerate => 2-oxoisocaproate (M00432)
Siroheme biosynthesis, glutamyl-tRNA => siroheme (M00846)
dTDP-L-Rha biosynthesis, Glc-1P => dTDP-L-Rha (M00793)
Ornithine-ammonia cycle (M00978)
